459_or_mb1_mdr_rdr_dp_mb2_lib_bz_fix (JorgeAEP/JorgeEspejel_MasterThesis): Citric Acid Cycle
Organism: an organism or community that the file does not name
14 reactions and 16 genes.
The model file names no subsystems; reactions are grouped by the subsystem or pathway that their identifiers have in BiGG, VMH, KEGG or MetaCyc, so a group may be only a fragment of its pathway.

reaction | equation | compartment | EC | gene rule | PMID
AKGDb: Oxoglutarate dehydrogenase (dihydrolipoamide S-succinyltransferase) | CoA + S Succinyldihydrolipoamide => Dihydrolipoamide + Succinyl-CoA | cytosol | 2.3.1.61 | FOINLA_02329 | -
SUCOAS: Succinyl-CoA synthetase (ADP-forming) | ATP + CoA + Succinate <=> ADP + Phosphate + Succinyl-CoA | cytosol | 6.2.1.5 | FOINLA_02331 or (FOINLA_02331 and FOINLA_02332) | -
FRD | FADH2 + Fumarate => FAD + Succinate | cytosol | 1.3.5.1 | FOINLA_06601 | -
FRD3: Fumarate reductase | 2-Demethylmenaquinol 8 + Fumarate => 2-Demethylmenaquinone 8 + Succinate | cytosol | 1.3.99.1 | - | -
FUM: Fumarase | Fumarate + H2O <=> L-Malate | cytosol | 4.2.1.2 | FOINLA_04579 | -
MDH: Malate dehydrogenase | L-Malate + NAD+ <=> H+ + NADH + Oxaloacetate | cytosol | 1.1.1.299, 1.1.1.37 | FOINLA_01074 or FOINLA_02333 | -
CS: Citrate synthase | Acetyl-CoA + H2O + Oxaloacetate => Citrate + CoA + H+ | cytosol | 2.3.3.1, 2.3.3.16, 2.3.3.3 | FOINLA_00142 or FOINLA_00143 or FOINLA_04212 | -
ACONT: Aconitate hydratase | Citrate <=> Isocitrate | cytosol | 4.2.1.3 | FOINLA_02446 | -
ACONTb: Aconitase (half-reaction B, Isocitrate hydro-lyase) | Cis-Aconitate + H2O <=> Isocitrate | cytosol | 4.2.1.3 | FOINLA_02446 | -
ICDHyr: Isocitrate dehydrogenase (NADP) | Isocitrate + NADP+ <=> 2-Oxoglutarate + CO2 + NADPH | cytosol | 1.1.1.42 | FOINLA_04507 | -
AKGDH: 2-Oxogluterate dehydrogenase | 2-Oxoglutarate + CoA + NAD+ => CO2 + NADH + Succinyl-CoA | cytosol | 1.2.1.52, 1.2.4.2, 1.8.1.4, 2.3.1.61 | (FOINLA_02329 and FOINLA_02330) or (FOINLA_02329 and FOINLA_06450) or (FOINLA_02329 and FOINLA_02330 and FOINLA_06450) | -
ACONTa: Aconitase (half-reaction A, Citrate hydro-lyase) | Citrate <=> Cis-Aconitate + H2O | cytosol | 4.2.1.3 | FOINLA_02446 | -
CITL: Citrate lyase | Citrate => Acetate + Oxaloacetate | cytosol | 4.1.3.6 | FOINLA_02393 or FOINLA_05647 | -
SUCD1: Succinate dehydrogenase | FADH2 + Fumarate => FAD + Succinate | cytosol | 1.3.5.1 | FOINLA_06601 | -

Genes: FOINLA_02446, FOINLA_02329, FOINLA_02330, FOINLA_06450, FOINLA_02393, FOINLA_05647, FOINLA_00142, FOINLA_00143, FOINLA_04212, FOINLA_06601, FOINLA_04579, FOINLA_04507, FOINLA_01074, FOINLA_02333, FOINLA_02331, FOINLA_02332